Porphyrin and chlorophyll metabolism in Granulicella tundricola MP5ACTX9
Subsystem of Path2Models BMID000000141380, a genome-scale metabolic model of Granulicella tundricola MP5ACTX9. It holds 44 reactions and 32 genes.
The model assigns no subsystems; reactions are grouped by the KEGG pathway of their KEGG reaction, so a group may be only a fragment of its pathway. Arrows are two-way because the pipeline did not curate directions.

- bis(beta-glucosyluronate)bilirubin + 2 H2O + 3 AH2 <-> 2 D-glucopyranuronate + 3 an oxidized electron acceptor + D-Urobilinogen in the intracellular. Bilirubin beta-diglucuronide glucuronosohydrolase (EC 1.-.-.-, 3.2.1.31), encoded by AciX9_1932.
- H2O + heme b + Farnesyl diphosphate <-> diphosphate(3-) + ferroheme o in the intracellular. protoheme IX farnesyltransferase (EC 2.5.1.-), encoded by AciX9_2655.
- ferroheme o <-> heme a in the intracellular. R07412, encoded by AciX9_1774.
- ATP + L-glutamate + tRNA(Glu) <-> diphosphate(3-) + AMP + L-glutamyl-tRNA(Glu) in the intracellular. L-glutamate:tRNA(Glu) ligase (AMP-forming) (EC 6.1.1.17, 6.1.1.24), encoded by AciX9_1110.
- H(+) + NADPH + L-glutamyl-tRNA(Glu) <-> (S)-4-amino-5-oxopentanoic acid zwitterion + NADP(+) + tRNA(Glu) in the intracellular. L-glutamate-semialdehyde: NADP+ oxidoreductase(L-glutamyl-tRNA(Glu)-forming) (EC 1.2.1.70), encoded by AciX9_2234.
- 5-aminolevulinate <-> (S)-4-amino-5-oxopentanoic acid zwitterion in the intracellular. (S)-4-Amino-5-oxopentanoate 4,5-aminomutase (EC 5.4.3.8), encoded by AciX9_3573.
- H(+) + cobalt-precorrin-6A + NADPH <-> NADP(+) + cobalt-dihydro-precorrin 6 in the intracellular. R05812 (EC 1.3.1.54), encoded by AciX9_3951.
- H(+) + H(+) + precorrin-6A + NADPH <-> NADP(+) + precorrin-6B in the intracellular. precorrin-6Y:NADP+ oxidoreductase (EC 1.3.1.54), encoded by AciX9_3951.
- 2 H(+) + CO(2) + precorrin-8X(7-) + 2 S-adenosyl-L-homocysteine <-> 2 S-adenosyl-L-methionine + precorrin-6B in the intracellular. S-Adenosyl-L-methionine:1-precorrin-6Y C5,15-methyltransferase (C-12-decarboxylating) (EC 2.1.1.132), encoded by AciX9_3948.
- H(+) + 2 S-adenosyl-L-homocysteine + dihydrosirohydrochlorin <-> 2 S-adenosyl-L-methionine + uroporphyrinogen III(8-) in the intracellular. S-adenosyl-L-methionine:uroporphyrin-III C-methyltransferase (EC 2.1.1.107), encoded by AciX9_1605 or AciX9_2098.
- H(+) + S-adenosyl-L-homocysteine + cobalt-factor III <-> S-adenosyl-L-methionine + cobalt-sirohydrochlorin in the intracellular. S-adenosyl-L-methionine:cobalt-factor-II C20-methyltransferase (EC 2.1.1.151), encoded by AciX9_3947.
- S-adenosyl-L-homocysteine + cobalt-precorrin 4 <-> S-adenosyl-L-methionine + cobalt-precorrin 3 in the intracellular. R05809 (EC 2.1.1.131), encoded by AciX9_3947.
- H(+) + S-adenosyl-L-homocysteine + cobalt-precorrin 5 <-> S-adenosyl-L-methionine + cobalt-precorrin 4 in the intracellular. cobalt-precorrin-4 methyltransferase (EC 2.1.1.133), encoded by AciX9_3950.
- H(+) + precorrin-3A(7-) + S-adenosyl-L-homocysteine <-> S-adenosyl-L-methionine + dihydrosirohydrochlorin in the intracellular. S-adenosyl-L-methionine:precorrin-4 C20-methyltransferase (EC 2.1.1.130), encoded by AciX9_3947.
- 2 H(+) + precorrin-4(8-) + S-adenosyl-L-homocysteine <-> precorrin-3B(7-) + S-adenosyl-L-methionine in the intracellular. S-adenosyl-L-methionine:precorrin-3B C17-methyltransferase (EC 2.1.1.131), encoded by AciX9_3947.
- H(+) + precorrin-5(8-) + S-adenosyl-L-homocysteine <-> precorrin-4(8-) + S-adenosyl-L-methionine in the intracellular. S-adenosyl-L-methionine:precorrin-4 C11 methyltransferase (EC 2.1.1.133), encoded by AciX9_3950.
- 2 H(+) + precorrin-6A + S-adenosyl-L-homocysteine + acetate <-> precorrin-5(8-) + S-adenosyl-L-methionine + H2O in the intracellular. R05219 (EC 2.1.1.152), encoded by AciX9_3952.
- H(+) + NADH(2-) + precorrin-3A(7-) + dioxygen <-> precorrin-3B(7-) + H2O + NAD(+) in the intracellular. precorrin-3A,NADH:oxygen oxidoreductase (20-hydroxylating) (EC 1.14.13.83), encoded by AciX9_3945.
- H(+) + NADH(2-) + sirohydrochlorin <-> NAD(+) + dihydrosirohydrochlorin in the intracellular. S-Adenosyl-L-methionine:uroporphyrin-III C-methyltransferase (EC 1.3.1.76, 2.1.1.107), encoded by AciX9_2097.
- 4 H(+) + uroporphyrinogen III(8-) <-> 4 CO(2) + coproporphyrinogen III(4-) in the intracellular. Uroporphyrinogen-III carboxy-lyase (EC 4.1.1.37), encoded by AciX9_3350.
- 4 H(+) + uroporphyrinogen I <-> 4 CO(2) + coproporphyrinogen I in the intracellular. Uroporphyrinogen I carboxy-lyase (EC 4.1.1.37), encoded by AciX9_3350.
- H2O + uroporphyrinogen III(8-) <-> preuroporphyrinogen(8-) in the intracellular. Hydroxymethylbilane hydro-lyase(cyclizing) (EC 4.2.1.75), encoded by AciX9_0130 or AciX9_1605.
- H2O + 4 porphobilinogen(1-) <-> 4 NH4(+) + preuroporphyrinogen(8-) in the intracellular. porphobilinogen:(4-[2-carboxyethyl]-3-[carboxymethyl]pyrrol-2-yl)methyltransferase (hydrolysing) (EC 2.5.1.61, 4.2.1.24, 4.3.1.8), encoded by AciX9_2227.
- H(+) + GTP + adenosylcobinamide phosphate(1-) <-> diphosphate(3-) + adenosylcobinamide-GDP in the intracellular. R05222 (EC 2.7.7.62), encoded by AciX9_2035.
- H(+) + GMP(3-) + adenosylcobalamin <-> adenosylcobinamide-GDP + alpha-ribazole in the intracellular. R05223 (EC 2.7.8.26), encoded by AciX9_2038.
- 2 H(+) + heme b <-> Fe(2+) + Protoporphyrin in the intracellular. protoheme ferro-lyase (protoporphyrin-forming) (EC 4.99.1.1), encoded by AciX9_3447.
- H(+) + 2 H(+) + siroheme <-> Fe(2+) + sirohydrochlorin in the intracellular. S-Adenosyl-L-methionine:uroporphyrin-III C-methyltransferase (EC 4.99.1.4), encoded by AciX9_2097.
- H2O + ATP + Mg(2+) + Protoporphyrin <-> 3 H(+) + ADP + phosphate + Mg-protoporphyrin in the intracellular. Magnesium-protoporphyrin IX chelatase (EC 6.6.1.1), encoded by AciX9_1276 or AciX9_4017.
- 3 hydrogen peroxide + Protoporphyrin <-> protoporphyrinogen(2-) + 3 dioxygen in the intracellular. protoporphyrinogen-IX:oxygen oxidoreductase (EC 1.3.3.4), encoded by AciX9_3448.
- Protoporphyrin + 3 Menaquinol <-> protoporphyrinogen(2-) + 3 Menaquinone in the intracellular. protoporphyrinogen IX:menaquinone oxidoreductase (EC 1.3.5.3), encoded by AciX9_3448.
- H(+) + 2 H2O + porphobilinogen(1-) <-> 2 5-aminolevulinate in the intracellular. 5-aminolevulinate hydro-lyase (adding 5-aminolevulinate and cyclizing; porphobilinogen-forming) (EC 4.2.1.24), encoded by AciX9_0017.
- H(+) + precorrin-8X(7-) <-> hydrogenobyrinate in the intracellular. Precorrin 8X 11,12-methylmutase (EC 5.4.1.2), encoded by AciX9_3946.
- 2 H2O + 2 ATP + 2 L-glutamine zwitterion + hydrogenobyrinate <-> 2 H(+) + 2 ADP + 2 L-glutamate + 2 phosphate + hydrogenobyrinate a,c-diamide in the intracellular. R05224 (EC 6.3.5.9), encoded by AciX9_2036.
- 2 H(+) + 2 ADP + 2 L-glutamate + 2 phosphate + cob(II)yrinic acid a,c diamide(4-) <-> cob(II)yrinate(6-) + 2 H2O + 2 ATP + 2 L-glutamine zwitterion in the intracellular. cobyrinate:L-glutamine amido-ligase (ADP-forming) (EC 6.3.5.11), encoded by AciX9_2036.
- cob(II)yrinate(6-) <-> cobalt-precorrin-8X in the intracellular. R05814 (EC 5.4.1.2), encoded by AciX9_3946.
- 4 H(+) + 4 ADP + adenosylcobyrate + 4 L-glutamate + 4 phosphate <-> adenosylcob(III)yrinate a,c-diamide + 4 H2O + 4 ATP + 4 L-glutamine zwitterion in the intracellular. R05225 (EC 6.3.5.10), encoded by AciX9_2043.
- H2O + ATP + Co(2+) + hydrogenobyrinate a,c-diamide <-> 3 H(+) + ADP + phosphate + cob(II)yrinic acid a,c diamide(4-) in the intracellular. hydrogenobyrinic-acid-a,c-diamide:cobalt cobalt-ligase (ADP-forming) (EC 6.6.1.2), encoded by AciX9_4018.
- H(+) + alpha-ribazole 5'-phosphate(2-) + nicotinate <-> 5,6-dimethylbenzimidazole + nicotinate beta-D-ribonucleotide in the intracellular. Nicotinate-nucleotide:dimethylbenzimidazole phospho-D-ribosyltransferase (EC 2.4.2.21), encoded by AciX9_2037.
- H(+) + acetaldehyde + Cobalt-precorrin 5B <-> 2 H(+) + H2O + cobalt-precorrin 5 in the intracellular. cobalt-precorrin 5A acylhydrolase (EC 3.7.1.12), encoded by AciX9_3949.
- H(+) + ADP + adenosylcobinamide phosphate(1-) <-> ATP + adenosylcobinamide in the intracellular. R05221 (EC 2.7.1.156), encoded by AciX9_2035.
- H(+) + GTP + adenosylcobinamide <-> H(+) + GDP(2-) + adenosylcobinamide phosphate(1-) in the intracellular. R06558 (EC 2.7.1.156), encoded by AciX9_2035.
- H(+) + ADP + adenosylcobinamide phosphate(1-) + phosphate <-> (R)-1-ammoniopropan-2-yl phosphate(1-) + ATP + adenosylcobyrate in the intracellular. adenosylcobyric acid:(R)-1-aminopropan-2-yl phosphate ligase (EC 6.3.1.10), encoded by AciX9_2044.
- H(+) + adenosylcobinamide + ADP + phosphate <-> (2R)-2-hydroxypropylammonium + ATP + adenosylcobyrate in the intracellular. adenosylcobyric acid:(R)-1-aminopropan-2-ol ligase (ADP-forming) (EC 6.3.1.10), encoded by AciX9_2044.
- H2O + adenosylcobinamide <-> (2R)-2-hydroxypropylammonium + adenosylcobyrate in the intracellular. adenosylcobinamide amidohydrolase (EC 3.5.1.90), encoded by AciX9_2044.